One subsystem of Burkholderia.gladioli_22_model (LanCong07/maize), a genome-scale metabolic model of Burkholderia gladioli: 7 reactions and 2 genes.
The model file names no subsystems; reactions are grouped by the subsystem or pathway that their identifiers have in BiGG, VMH, KEGG or MetaCyc, so a group may be only a fragment of its pathway.

reaction | equation | compartment | EC | gene rule | PMID
RXN-12960 | ATP + Maltose ⇌ ADP + H+ + Alpha-maltose 1-phosphate | cytosol | - | bin1_fa_55 | -
Maltosyltransferase  4 units specific | 2 Alpha-maltose 1-phosphate → Glycogen 4 units linear glucan + 2 Phosphate | cytosol | - | - | -
1 4 alpha glucan branching enzyme  glyg4n   bglyg4n | Glycogen 4 units linear glucan → Branching glycogen 4 units | cytosol | - | - | -
Glycogen debranching enzyme  bglyg4n   glyg4n | Branching glycogen 4 units → Glycogen 4 units linear glucan | cytosol | - | bin1_fa_28 | -
Glycogen phosphorylase  4 units | Glycogen 4 units linear glucan + 4 Phosphate → 4 D-Glucose 1-phosphate | cytosol | - | - | -
Isoamylase | Branching glycogen 4 units + H2O → Maltotetraose | cytosol | - | bin1_fa_28 | -
PGMT_2 | Beta D Glucose 1 phosphate → D-Glucose 6-phosphate | cytosol | - | - | -

Genes: bin1_fa_28, bin1_fa_55

Subsystem: Starch and sucrose metabolism